MEint10152Balanced (celawson87/reverseEcology): Proteorhodopsin|Carotenoids
Organism: an organism or community that the file does not name
3 reactions and 1 gene.

reaction | equation | compartment | EC | gene rule | PMID
Geranylgeranyl-diphosphate:geranylgeranyl-diphosphate | 2 Geranylgeranyl diphosphate => PPi + Prephytoene diphosphate | cytoplasm | 2.5.1.32 | kb|g.236126.CDS.1925 | -
prephytoene diphosphate:geranylgeranyl-diphosphate | Prephytoene diphosphate => PPi + Phytoene | cytoplasm | 2.5.1.32 | kb|g.236126.CDS.1925 | -
prephytoene diphosphate:geranylgeranyl-diphosphate | Prephytoene diphosphate => PPi + 15-cis-Phytoene | cytoplasm | 2.5.1.32 | kb|g.236126.CDS.1925 | -